# Phosphatidylethanolamine Biosynthesis PE(22:4(7Z,10Z,13Z,16Z)/16:1(9Z)) (SMP0131623, PW133291)

Organism: Mus musculus
Category: Metabolite Pathway / Metabolic
Propagated by homology from PW016598

## Description
Phosphatidylethanolamines (PE) are a class of phospholipids that incorporate a phosphoric acid headgroup into a diacylglycerol backbone. They are the second most abundant phospholipid in eukaryotic cell membranes, and contrary to phosphatidylcholine, it is concentrated with phosphatidylserine in the cell membrane's inner leaflet. In Homo sapiens, there exist two phosphatidylethanolamine biosynthesis pathways. In the visualization, all enzymes that are dark green in colour are membrane-localized. The first pathway synthesizes phosphatidylethanolamine from ethanolamine via the Kennedy pathway. First, the cytosol-localized enzyme choline/ethanolamine kinase catalyzes the conversion of choline into phosphocholine. Second, choline-phosphate cytidylyltransferase, localized to the endoplasmic reticulum membrane, catalyzes the conversion of phosphocholine to CDP-choline. Last, choline/ethanolaminephosphotransferase catalyzes phosphatidylcholine biosynthesis from CDP-choline. It requires either magnesium or manganese ions as cofactors. Phosphatidylethanolamine is also synthesized from phosphatidylserine at the mitochondrial inner membrane by phosphatidylserine decarboxylase. Phosphatidylserine, itself, is synthesized using a base-exchange reaction with phosphatidylcholine. This reaction is catalyzed by phosphatidylserine synthase which is located in the endoplasmic reticulum membrane.

## Proteins
Ethanolamine-phosphate cytidylyltransferase (Pcyt2, Q922E4)

## Metabolites
Adenosine diphosphate; Adenosine triphosphate; Carbon dioxide; CDP-ethanolamine; Choline; Cytidine monophosphate; Cytidine triphosphate; DG(22:4(7Z,10Z,13Z,16Z)/16:1(9Z)/0:0); Ethanolamine; Hydrogen Ion; L-Serine; O-Phosphoethanolamine; PC(22:4(7Z,10Z,13Z,16Z)/16:1(9Z)); PE(22:4(7Z,10Z,13Z,16Z)/16:1(9Z)); Phosphatidylcholine; PS(22:4(7Z,10Z,13Z,16Z)/16:1(9Z)); Pyrophosphate

## Reactions among these elements
1. Ethanolamine + Adenosine triphosphate => O-Phosphoethanolamine + Adenosine diphosphate + Hydrogen Ion; enzyme: Choline/ethanolamine kinase (Chka)
2. Cytidine triphosphate + O-Phosphoethanolamine => Pyrophosphate + CDP-ethanolamine; enzyme: Ethanolamine-phosphate cytidylyltransferase (Pcyt2)
3. CDP-ethanolamine + DG(22:4(7Z,10Z,13Z,16Z)/16:1(9Z)/0:0) => Cytidine monophosphate + PE(22:4(7Z,10Z,13Z,16Z)/16:1(9Z)); enzyme: Choline/ethanolaminephosphotransferase
4. PC(22:4(7Z,10Z,13Z,16Z)/16:1(9Z)) + L-Serine => Choline + PS(22:4(7Z,10Z,13Z,16Z)/16:1(9Z)); enzyme: Phosphatidylserine synthase
5. PS(22:4(7Z,10Z,13Z,16Z)/16:1(9Z)) => PE(22:4(7Z,10Z,13Z,16Z)/16:1(9Z)) + Carbon dioxide; enzyme: Phosphatidylserine decarboxylase

## References
PMID 9714798, PMID 10706593, PMID 19468303, PMID 15489334, PMID 21183079, PMID 9516423